One subsystem of GCA_030284685.1 (dienerlab/2026_strain_course), a genome-scale metabolic model of an organism or community that the file does not name: 14 reactions and 4 genes.

1. Chorismate pyruvatemutase, EC 5.4.99.5
   Chorismate => Prephenate  (cytosol)
   Genes: JASUZV010000015_1_13

2. Prephenate:NAD+ oxidoreductase(decarboxylating), EC 1.3.1.12
   NAD + Prephenate => CO2 + NADH + p-hydroxyphenylpyruvate  (cytosol)
   Genes: JASUZV010000015_1_8

3. L-Tyrosine:2-oxoglutarate aminotransferase, EC 2.6.1.1, 2.6.1.57, 2.6.1.27
   2-Oxoglutarate + L-Tyrosine <=> L-Glutamate + p-hydroxyphenylpyruvate  (cytosol)
   Genes: JASUZV010000001_1_57 or JASUZV010000017_1_5

4. L-Aspartate:2-oxoglutarate aminotransferase, EC 2.6.1.1, 2.6.1.57, 2.6.1.27
   2-Oxoglutarate + L-Aspartate <=> L-Glutamate + Oxaloacetate  (cytosol)
   Genes: JASUZV010000001_1_57 or JASUZV010000017_1_5

5. L-Tryptophan:2-oxoglutarate aminotransferase, EC 2.6.1.1, 2.6.1.57, 2.6.1.27
   2-Oxoglutarate + L-Tryptophan <=> L-Glutamate + Indolepyruvate  (cytosol)
   Genes: JASUZV010000001_1_57 or JASUZV010000017_1_5

6. L-Phenylalanine:2-oxoglutarate aminotransferase, EC 2.6.1.1, 2.6.1.57, 2.6.1.27
   2-Oxoglutarate + L-Phenylalanine <=> L-Glutamate + Phenylpyruvate  (cytosol)
   Genes: JASUZV010000001_1_57 or JASUZV010000017_1_5

7. L-Cysteine:2-oxoglutarate aminotransferase, EC 2.6.1.1, 2.6.1.57, 2.6.1.27
   2-Oxoglutarate + L-Cysteine <=> L-Glutamate + Mercaptopyruvate  (cytosol)
   Genes: JASUZV010000001_1_57 or JASUZV010000017_1_5

8. L-Cysteate:2-oxoglutarate aminotransferase, EC 2.6.1.1, 2.6.1.57, 2.6.1.27
   2-Oxoglutarate + L-Cysteate <=> L-Glutamate + 3-Sulfopyruvate  (cytosol)
   Genes: JASUZV010000001_1_57 or JASUZV010000017_1_5

9. 3-Sulfino-L-alanine:2-oxoglutarate aminotransferase, EC 2.6.1.1, 2.6.1.57, 2.6.1.27
   2-Oxoglutarate + 3-Sulfinoalanine <=> L-Glutamate + 3-Sulfinopyruvate  (cytosol)
   Genes: JASUZV010000001_1_57 or JASUZV010000017_1_5

10. 5-Hydroxy-L-tryptophan:2-oxoglutarate aminotransferase, EC 2.6.1.1, 2.6.1.57, 2.6.1.27
   2-Oxoglutarate + 5-Hydroxy-L-tryptophan <=> L-Glutamate + 5-Hydroxyindolepyruvate  (cytosol)
   Genes: JASUZV010000001_1_57 or JASUZV010000017_1_5

11. 2-keto-4-methylthiobutyrate transamination, EC 2.6.1.1, 2.6.1.57, 2.6.1.27
   L-Glutamate + 4-methylthio 2-oxobutyrate <=> L-Methionine + 2-Oxoglutarate  (cytosol)
   Genes: JASUZV010000001_1_57 or JASUZV010000017_1_5

12. L-erythro-4-Hydroxyglutamate:2-oxoglutarate aminotransferase, EC 2.6.1.1, 2.6.1.57, 2.6.1.27
   2-Oxoglutarate + (2S,4R)-2-amino-4-hydroxypentanedioate <=> L-Glutamate + (2R)-2-hydroxy-4-oxopentanedioate  (cytosol)
   Genes: JASUZV010000001_1_57 or JASUZV010000017_1_5

13. methionine aminotransferase, EC 2.6.1.1, 2.6.1.57, 2.6.1.5, 2.6.1.27
   L-Tyrosine + 4-methylthio 2-oxobutyrate <=> L-Methionine + p-hydroxyphenylpyruvate  (cytosol)
   Genes: JASUZV010000001_1_57 or JASUZV010000017_1_5

14. L-arogenate:2-oxoglutarate aminotransferase, EC 2.6.1.1, 2.6.1.57, 2.6.1.27
   Oxaloacetate + Pretyrosine <=> L-Aspartate + Prephenate  (cytosol)
   Genes: JASUZV010000001_1_57 or JASUZV010000017_1_5

Subsystem: L-tyrosine biosynthesis I